One subsystem of 214675.23.man (O2U/Lepto-Gluc-Metab), a genome-scale metabolic model of an organism or community that the file does not name: 4 reactions and 11 genes.
The model file names no subsystems; reactions are grouped by the subsystem or pathway that their identifiers have in BiGG, VMH, KEGG or MetaCyc, so a group may be only a fragment of its pathway.
Identifiers like lic:LIC_13198 are KEGG genes, often of other species, which seem to stand in for this genome's matching genes.

reaction | equation | compartment | EC | gene rule | PMID
Sphingomyelin cholinephosphohydrolase | Sphingomyelin + H2O ⇌ Ceramide + Phosphocholine + H+ | cytosol | 3.1.4.12 | lic:LIC_13198 or lic:LIC_12632 or lil:LA_3540 or lis:LIL_10983 | -
Sulfatide sulfohydrolase | Sulfatide + H2O ⇌ Cerebroside + Sulfate + H+ | cytosol | 3.1.6.1, 3.1.6.8 | vir:X953_15095 or alus:STSP2_02144 or meku:HUW50_24170 or pcay:FRD00_07775 | -
Digalactosylceramide galactohydrolase | Digalactosylceramide + H2O ⇌ beta D-Galactose + Cerebroside | cytosol | 3.2.1.22 | lis:LIL_12491 | -
Sphinganine Nadp 3 Oxidoreductase | Sphinganine + NADP ⇌ 3-Dehydrosphinganine + NADPH + H+ | cytosol | 1.1.1.102 | lwl:FHG68_03790 or lfs:HFV01_11640 | -

Subsystem: Sphingolipid metabolism